One subsystem of bin.3.permissive (franciscozorrilla/metaGEM), a genome-scale metabolic model of an organism or community that the file does not name: 71 reactions and 3 genes.
The model file names no subsystems; reactions are grouped by the subsystem or pathway that their identifiers have in BiGG, VMH, KEGG or MetaCyc, so a group may be only a fragment of its pathway.

reaction | equation | compartment | EC | gene rule | PMID
2-acyl-glycerophospho-ethanolamine acyltransferase (n-C12:0) | 2-Acyl-sn-glycero-3-phosphoethanolamine (n-C12:0) + ATP + Dodecanoate (n-C12:0) -> AMP + Phosphatidylethanolamine (didodecanoyl, n-C12:0) + Diphosphate | cytosol | - | - | -
2-acyl-glycerophospho-ethanolamine acyltransferase (n-C14:0) | 2-Acyl-sn-glycero-3-phosphoethanolamine (n-C14:0) + ATP + Tetradecanoate (n-C14:0) -> AMP + Phosphatidylethanolamine (ditetradecanoyl, n-C14:0) + Diphosphate | cytosol | - | - | -
2-acyl-glycerophospho-ethanolamine acyltransferase (n-C14:1) | 2-Acyl-sn-glycero-3-phosphoethanolamine (n-C14:1) + ATP + Tetradecenoate (n-C14:1) -> AMP + Phosphatidylethanolamine (ditetradec-7-enoyl, n-C14:1) + Diphosphate | cytosol | - | - | -
2-acyl-glycerophospho-ethanolamine acyltransferase (n-C16:0) | 2-Acyl-sn-glycero-3-phosphoethanolamine (n-C16:0) + ATP + Hexadecanoate (n-C16:0) -> AMP + Phosphatidylethanolamine (dihexadecanoyl, n-C16:0) + Diphosphate | cytosol | 2.3.1.40 | - | -
2-acyl-glycerophospho-ethanolamine acyltransferase (n-C16:1) | 2-Acyl-sn-glycero-3-phosphoethanolamine (n-C16:1) + ATP + Hexadecenoate (n-C16:1) -> AMP + Phosphatidylethanolamine (dihexadec-9enoyl, n-C16:1) + Diphosphate | cytosol | - | - | -
2-acyl-glycerophospho-ethanolamine acyltransferase (n-C18:0) | 2-Acyl-sn-glycero-3-phosphoethanolamine (n-C18:0) + ATP + Octadecanoate (n-C18:0) -> AMP + Phosphatidylethanolamine (dioctadecanoyl, n-C18:0) + Diphosphate | cytosol | 2.3.1.40 | - | -
2-acyl-glycerophospho-ethanolamine acyltransferase (n-C18:1) | 2-Acyl-sn-glycero-3-phosphoethanolamine (n-C18:1) + ATP + Octadecenoate (n-C18:1) -> AMP + Phosphatidylethanolamine (dioctadec-11-enoyl, n-C18:1) + Diphosphate | cytosol | - | - | -
2-acyl-glycerophospho-glycerol acyltransferase (n-C12:0) | 2-Acyl-sn-glycero-3-phosphoglycerol (n-C12:0) + ATP + Dodecanoate (n-C12:0) -> AMP + Phosphatidylglycerol (didodecanoyl, n-C12:0) + Diphosphate | cytosol | - | - | -
Diacylglycerol kinase (n-C14:1) | 1,2-Diacyl-sn-glycerol (ditetradec-7-enoyl, n-C14:1) + ATP -> ADP + H+ + 1,2-ditetradec-7-enoyl-sn-glycerol 3-phosphate | cytosol | - | - | -
CDP-diacylglycerol synthetase (n-C14:1) | CTP + H+ + 1,2-ditetradec-7-enoyl-sn-glycerol 3-phosphate -> CDP-1,2-ditetradec-7-enoylglycerol + Diphosphate | cytosol | 2.7.7.41 | - | -
Phosphatidylglycerol synthase (n-C14:1) | CDP-1,2-ditetradec-7-enoylglycerol + Glycerol 3-phosphate -> CMP + H+ + Phosphatidylglycerophosphate (ditetradec-7-enoyl, n-C14:1) | cytosol | - | - | -
Phosphatidylglycerol phosphate phosphatase (n-C14:1) | H2O + Phosphatidylglycerophosphate (ditetradec-7-enoyl, n-C14:1) -> Phosphatidylglycerol (ditetradec-7-enoyl, n-C14:1) + Phosphate | cytosol | - | - | -
Diacylglycerol kinase (n-C18:0) | 1,2-Diacyl-sn-glycerol (dioctadecanoyl, n-C18:0) + ATP -> ADP + H+ + 1,2-dioctadecanoyl-sn-glycerol 3-phosphate | cytosol | - | - | -
CDP-diacylglycerol synthetase (n-C18:0) | CTP + H+ + 1,2-dioctadecanoyl-sn-glycerol 3-phosphate -> CDP-1,2-dioctadecanoylglycerol + Diphosphate | cytosol | 2.7.7.41 | - | -
Phosphatidylglycerol synthase (n-C18:0) | CDP-1,2-dioctadecanoylglycerol + Glycerol 3-phosphate -> CMP + H+ + Phosphatidylglycerophosphate (dioctadecanoyl, n-C18:0) | cytosol | 2.7.8.5 | - | -
Phosphatidylglycerol phosphate phosphatase (n-C18:0) | H2O + Phosphatidylglycerophosphate (dioctadecanoyl, n-C18:0) -> Phosphatidylglycerol (dioctadecanoyl, n-C18:0) + Phosphate | cytosol | 3.1.3.27 | - | -
Glycerol-3-phosphate acyltransferase (C12:0) | Dodecanoyl-ACP (n-C12:0ACP) + Glycerol 3-phosphate -> 1-dodecanoyl-sn-glycerol 3-phosphate + Acyl carrier protein | cytosol | 2.3.1.15 | NODE_164_length_3220_cov_3_828752 | -
1-tetradecanoyl-sn-glycerol 3-phosphate O-acyltransferase (n-C12:0) | 1-dodecanoyl-sn-glycerol 3-phosphate + Dodecanoyl-ACP (n-C12:0ACP) -> Acyl carrier protein + 1,2-didodecanoyl-sn-glycerol 3-phosphate | cytosol | 2.3.1.51 | NODE_1_length_17453_cov_4_168065 | -
Glycerol-3-phosphate acyltransferase (C14:0) | Glycerol 3-phosphate + Myristoyl-ACP (n-C14:0ACP) -> 1-tetradecanoyl-sn-glycerol 3-phosphate + Acyl carrier protein | cytosol | 2.3.1.15 | NODE_164_length_3220_cov_3_828752 | -
1-tetradecanoyl-sn-glycerol 3-phosphate O-acyltransferase (n-C14:0) | 1-tetradecanoyl-sn-glycerol 3-phosphate + Myristoyl-ACP (n-C14:0ACP) -> Acyl carrier protein + 1,2-ditetradecanoyl-sn-glycerol 3-phosphate | cytosol | 2.3.1.51 | NODE_1_length_17453_cov_4_168065 | -
CDP-diacylglycerol synthetase (n-C14:0) | CTP + H+ + 1,2-ditetradecanoyl-sn-glycerol 3-phosphate -> CDP-1,2-ditetradecanoylglycerol + Diphosphate | cytosol | 2.7.7.41 | - | -
Phosphatidylglycerol synthase (n-C14:0) | CDP-1,2-ditetradecanoylglycerol + Glycerol 3-phosphate -> CMP + H+ + Phosphatidylglycerophosphate (ditetradecanoyl, n-C14:0) | cytosol | - | - | -
Phosphatidylglycerol phosphate phosphatase (n-C14:0) | H2O + Phosphatidylglycerophosphate (ditetradecanoyl, n-C14:0) -> Phosphatidylglycerol (ditetradecanoyl, n-C14:0) + Phosphate | cytosol | - | - | -
Glycerol-3-phosphate acyltransferase (C16:0) | Glycerol 3-phosphate + Palmitoyl-ACP (n-C16:0ACP) -> 1-hexadecanoyl-sn-glycerol 3-phosphate + Acyl carrier protein | cytosol | 2.3.1.15 | NODE_164_length_3220_cov_3_828752 | -
1-hexadecanoyl-sn-glycerol 3-phosphate O-acyltransferase (n-C16:0) | 1-hexadecanoyl-sn-glycerol 3-phosphate + Palmitoyl-ACP (n-C16:0ACP) -> Acyl carrier protein + 1,2-dihexadecanoyl-sn-glycerol 3-phosphate | cytosol | 2.3.1.51 | NODE_1_length_17453_cov_4_168065 | -
CDP-diacylglycerol synthetase (n-C16:0) | CTP + H+ + 1,2-dihexadecanoyl-sn-glycerol 3-phosphate -> CDP-1,2-dihexadecanoylglycerol + Diphosphate | cytosol | 2.7.7.41 | - | -
Phosphatidylglycerol synthase (n-C16:0) | CDP-1,2-dihexadecanoylglycerol + Glycerol 3-phosphate -> CMP + H+ + Phosphatidylglycerophosphate (dihexadecanoyl, n-C16:0) | cytosol | 2.7.8.5 | - | -
Phosphatidylglycerol phosphate phosphatase (n-C16:0) | H2O + Phosphatidylglycerophosphate (dihexadecanoyl, n-C16:0) -> Phosphatidylglycerol (dihexadecanoyl, n-C16:0) + Phosphate | cytosol | 3.1.3.27 | - | -
Glycerol-3-phosphate acyltransferase (C16:1) | Glycerol 3-phosphate + Cis-hexadec-9-enoyl-[acyl-carrier protein] (n-C16:1) -> 1-hexadec-9-enoyl-sn-glycerol 3-phosphate + Acyl carrier protein | cytosol | 2.3.1.15 | NODE_164_length_3220_cov_3_828752 | -
1-hexadec-7-enoyl-sn-glycerol 3-phosphate O-acyltransferase (n-C16:1) | 1-hexadec-9-enoyl-sn-glycerol 3-phosphate + Cis-hexadec-9-enoyl-[acyl-carrier protein] (n-C16:1) -> Acyl carrier protein + 1,2-dihexadec-9-enoyl-sn-glycerol 3-phosphate | cytosol | 2.3.1.51 | NODE_1_length_17453_cov_4_168065 | -
Glycerol-3-phosphate acyltransferase (C18:0) | Glycerol 3-phosphate + Octadecanoyl-ACP (n-C18:0ACP) -> 1-octadecanoyl-sn-glycerol 3-phosphate + Acyl carrier protein | cytosol | 2.3.1.15 | NODE_164_length_3220_cov_3_828752 | -
1-octadecanoyl-sn-glycerol 3-phosphate O-acyltransferase (n-C18:0) | 1-octadecanoyl-sn-glycerol 3-phosphate + Octadecanoyl-ACP (n-C18:0ACP) -> Acyl carrier protein + 1,2-dioctadecanoyl-sn-glycerol 3-phosphate | cytosol | 2.3.1.51 | NODE_1_length_17453_cov_4_168065 | -
Glycerol-3-phosphate acyltransferase (C18:1) | Glycerol 3-phosphate + Cis-octadec-11-enoyl-[acyl-carrier protein] (n-C18:1) -> 1-octadec-11-enoyl-sn-glycerol 3-phosphate + Acyl carrier protein | cytosol | 2.3.1.15 | NODE_164_length_3220_cov_3_828752 | -
1-octadec-7-enoyl-sn-glycerol 3-phosphate O-acyltransferase (n-C18:1) | 1-octadec-11-enoyl-sn-glycerol 3-phosphate + Cis-octadec-11-enoyl-[acyl-carrier protein] (n-C18:1) -> Acyl carrier protein + 1,2-dioctadec-11-enoyl-sn-glycerol 3-phosphate | cytosol | 2.3.1.51 | NODE_1_length_17453_cov_4_168065 | -
CDP-diacylglycerol synthetase (n-C18:1) | CTP + H+ + 1,2-dioctadec-11-enoyl-sn-glycerol 3-phosphate -> CDP-1,2-dioctadec-11-enoylglycerol + Diphosphate | cytosol | 2.7.7.41 | - | -
Phosphatidylglycerol synthase (n-C18:1) | CDP-1,2-dioctadec-11-enoylglycerol + Glycerol 3-phosphate -> CMP + H+ + Phosphatidylglycerophosphate (dioctadec-11-enoyl, n-C18:1) | cytosol | 2.7.8.5 | - | -
Glycerol-3-phosphate dehydrogenase (NAD) | Glycerol 3-phosphate + Nicotinamide adenine dinucleotide <-> Dihydroxyacetone phosphate + H+ + Nicotinamide adenine dinucleotide - reduced | cytosol | 1.1.1.94 | NODE_216_length_2703_cov_3_571752 | -
Phosphatidylglycerol phosphate phosphatase (periplasm, n-C18:1) | H2O + Phosphatidylglycerophosphate (dioctadec-11-enoyl, n-C18:1) -> Phosphatidylglycerol (dioctadec-11-enoyl, n-C18:1) + Phosphate | periplasm | 3.1.3.27 | - | -
Phospholipase A2 (phosphatidylglycerol, n-C18:1) (periplasm) | H2O + Phosphatidylglycerol (dioctadec-11-enoyl, n-C18:1) -> 1-Acyl-sn-glycero-3-phosphoglycerol (n-C18:1) + H+ + Octadecenoate (n-C18:1) | periplasm | - | - | -
Lysophospholipase L1 (2-acylglycerophosphoglycerol, n-C18:1) (periplasm) | 1-Acyl-sn-glycero-3-phosphoglycerol (n-C18:1) + H2O -> Glycerophosphoglycerol + H+ + Octadecenoate (n-C18:1) | periplasm | - | - | -
Phospholipase A1 (phosphatidylethanolamine, n-C12:0) (periplasm) | H2O + Phosphatidylethanolamine (didodecanoyl, n-C12:0) -> 2-Acyl-sn-glycero-3-phosphoethanolamine (n-C12:0) + Dodecanoate (n-C12:0) + H+ | periplasm | - | - | -
Phospholipase A1 (phosphatidylethanolamine, n-C14:0) (periplasm) | H2O + Phosphatidylethanolamine (ditetradecanoyl, n-C14:0) -> 2-Acyl-sn-glycero-3-phosphoethanolamine (n-C14:0) + H+ + Tetradecanoate (n-C14:0) | periplasm | - | - | -
Phospholipase A1 (phosphatidylethanolamine, n-C14:1) (periplasm) | H2O + Phosphatidylethanolamine (ditetradec-7-enoyl, n-C14:1) -> 2-Acyl-sn-glycero-3-phosphoethanolamine (n-C14:1) + H+ + Tetradecenoate (n-C14:1) | periplasm | - | - | -
Phospholipase A1 (phosphatidylethanolamine, n-C16:0) (periplasm) | H2O + Phosphatidylethanolamine (dihexadecanoyl, n-C16:0) -> 2-Acyl-sn-glycero-3-phosphoethanolamine (n-C16:0) + H+ + Hexadecanoate (n-C16:0) | periplasm | 3.1.1.32 | - | -
Phospholipase A1 (phosphatidylethanolamine, n-C16:1) (periplasm) | H2O + Phosphatidylethanolamine (dihexadec-9enoyl, n-C16:1) -> 2-Acyl-sn-glycero-3-phosphoethanolamine (n-C16:1) + H+ + Hexadecenoate (n-C16:1) | periplasm | - | - | -
Phospholipase A1 (phosphatidylethanolamine, n-C18:0) (periplasm) | H2O + Phosphatidylethanolamine (dioctadecanoyl, n-C18:0) -> 2-Acyl-sn-glycero-3-phosphoethanolamine (n-C18:0) + H+ + Octadecanoate (n-C18:0) | periplasm | 3.1.1.32 | - | -
Phospholipase A1 (phosphatidylethanolamine, n-C18:1) (periplasm) | H2O + Phosphatidylethanolamine (dioctadec-11-enoyl, n-C18:1) -> 2-Acyl-sn-glycero-3-phosphoethanolamine (n-C18:1) + H+ + Octadecenoate (n-C18:1) | periplasm | - | - | -
Phospholipase A1 (phosphatidylglycerol, n-C12:0) (periplasm) | H2O + Phosphatidylglycerol (didodecanoyl, n-C12:0) -> 2-Acyl-sn-glycero-3-phosphoglycerol (n-C12:0) + Dodecanoate (n-C12:0) + H+ | periplasm | - | - | -
Phospholipase A2 (phosphatidate, n-C12:0) (periplasm) | H2O + 1,2-didodecanoyl-sn-glycerol 3-phosphate -> 1-dodecanoyl-sn-glycerol 3-phosphate + Dodecanoate (n-C12:0) + H+ | periplasm | 3.1.1.4 | - | -
Lysophospholipase L1 (2-acylglycerophosphotidate, n-C12:0) (periplasm) | 1-dodecanoyl-sn-glycerol 3-phosphate + H2O -> Dodecanoate (n-C12:0) + Glycerol 3-phosphate + H+ | periplasm | 3.1.1.5 | - | -
Phospholipase A2 (phosphatidate, n-C14:0) (periplasm) | H2O + 1,2-ditetradecanoyl-sn-glycerol 3-phosphate -> 1-tetradecanoyl-sn-glycerol 3-phosphate + H+ + Tetradecanoate (n-C14:0) | periplasm | 3.1.1.4 | - | -
Lysophospholipase L1 (2-acylglycerophosphotidate, n-C14:0) (periplasm) | 1-tetradecanoyl-sn-glycerol 3-phosphate + H2O -> Glycerol 3-phosphate + H+ + Tetradecanoate (n-C14:0) | periplasm | 3.1.1.5 | - | -
Phospholipase A2 (phosphatidate, n-C16:0) (periplasm) | H2O + 1,2-dihexadecanoyl-sn-glycerol 3-phosphate -> 1-hexadecanoyl-sn-glycerol 3-phosphate + H+ + Hexadecanoate (n-C16:0) | periplasm | 3.1.1.4 | - | -
Lysophospholipase L1 (2-acylglycerophosphotidate, n-C16:0) (periplasm) | 1-hexadecanoyl-sn-glycerol 3-phosphate + H2O -> Glycerol 3-phosphate + H+ + Hexadecanoate (n-C16:0) | periplasm | 3.1.1.5 | - | -
Phospholipase A2 (phosphatidate, n-C16:1) (periplasm) | H2O + 1,2-dihexadec-9-enoyl-sn-glycerol 3-phosphate -> 1-hexadec-9-enoyl-sn-glycerol 3-phosphate + H+ + Hexadecenoate (n-C16:1) | periplasm | - | - | -
Lysophospholipase L1 (2-acylglycerophosphotidate, n-C16:1) (periplasm) | 1-hexadec-9-enoyl-sn-glycerol 3-phosphate + H2O -> Glycerol 3-phosphate + H+ + Hexadecenoate (n-C16:1) | periplasm | - | - | -
Phospholipase A2 (phosphatidate, n-C18:1) (periplasm) | H2O + 1,2-dioctadec-11-enoyl-sn-glycerol 3-phosphate -> 1-octadec-11-enoyl-sn-glycerol 3-phosphate + H+ + Octadecenoate (n-C18:1) | periplasm | - | - | -
Lysophospholipase L1 (2-acylglycerophosphotidate, n-C18:1) (periplasm) | 1-octadec-11-enoyl-sn-glycerol 3-phosphate + H2O -> Glycerol 3-phosphate + H+ + Octadecenoate (n-C18:1) | periplasm | - | - | -
Phospholipase A2 (phosphatidylglycerol, n-C14:0) (periplasm) | H2O + Phosphatidylglycerol (ditetradecanoyl, n-C14:0) -> 1-Acyl-sn-glycero-3-phosphoglycerol (n-C14:0) + H+ + Tetradecanoate (n-C14:0) | periplasm | - | - | -
Lysophospholipase L1 (2-acylglycerophosphoglycerol, n-C14:0) (periplasm) | 1-Acyl-sn-glycero-3-phosphoglycerol (n-C14:0) + H2O -> Glycerophosphoglycerol + H+ + Tetradecanoate (n-C14:0) | periplasm | - | - | -
Phospholipase A2 (phosphatidylglycerol, n-C16:0) (periplasm) | H2O + Phosphatidylglycerol (dihexadecanoyl, n-C16:0) -> 1-Acyl-sn-glycero-3-phosphoglycerol (n-C16:0) + H+ + Hexadecanoate (n-C16:0) | periplasm | - | - | -
Lysophospholipase L1 (2-acylglycerophosphoglycerol, n-C16:0) (periplasm) | 1-Acyl-sn-glycero-3-phosphoglycerol (n-C16:0) + H2O -> Glycerophosphoglycerol + H+ + Hexadecanoate (n-C16:0) | periplasm | - | - | -
Sulfite reductase | 5 H+ + 3 Nicotinamide adenine dinucleotide - reduced + Sulfite -> 3 H2O + Hydrogen sulfide + 3 Nicotinamide adenine dinucleotide | cytosol | - | - | -
Cardiolipin hydrolase (periplasm, n-C14:1) | Cardiolipin (tetratetradec-7-enoyl, n-C14:1) + H2O -> H+ + 1,2-ditetradec-7-enoyl-sn-glycerol 3-phosphate + Phosphatidylglycerol (ditetradec-7-enoyl, n-C14:1) | periplasm | - | - | -
Phosphatidate phosphatase (periplasmic, n-C14:1) | H2O + 1,2-ditetradec-7-enoyl-sn-glycerol 3-phosphate -> 1,2-Diacyl-sn-glycerol (ditetradec-7-enoyl, n-C14:1) + Phosphate | periplasm | - | - | -
Cardiolipin synthase (periplasmic, n-C14:1) | 2 Phosphatidylglycerol (ditetradec-7-enoyl, n-C14:1) <-> Cardiolipin (tetratetradec-7-enoyl, n-C14:1) + Glycerol | periplasm | - | - | -
Cardiolipin synthase (periplasmic, n-C18:0) | 2 Phosphatidylglycerol (dioctadecanoyl, n-C18:0) <-> Cardiolipin (tetraoctadecanoyl, n-C18:0) + Glycerol | periplasm | - | - | -
Cardiolipin hydrolase (periplasm, n-C18:0) | Cardiolipin (tetraoctadecanoyl, n-C18:0) + H2O -> H+ + 1,2-dioctadecanoyl-sn-glycerol 3-phosphate + Phosphatidylglycerol (dioctadecanoyl, n-C18:0) | periplasm | - | - | -
Phosphatidate phosphatase (periplasmic, n-C18:0) | H2O + 1,2-dioctadecanoyl-sn-glycerol 3-phosphate -> 1,2-Diacyl-sn-glycerol (dioctadecanoyl, n-C18:0) + Phosphate | periplasm | - | - | -
Phospholipase A2 (phosphatidate, n-C18:0) (periplasm) | H2O + 1,2-dioctadecanoyl-sn-glycerol 3-phosphate -> 1-octadecanoyl-sn-glycerol 3-phosphate + H+ + Octadecanoate (n-C18:0) | periplasm | 3.1.1.4 | - | -
Lysophospholipase L1 (2-acylglycerophosphotidate, n-C18:0) (periplasm) | 1-octadecanoyl-sn-glycerol 3-phosphate + H2O -> Glycerol 3-phosphate + H+ + Octadecanoate (n-C18:0) | periplasm | 3.1.1.5 | - | -

Genes: NODE_1_length_17453_cov_4_168065, NODE_164_length_3220_cov_3_828752, NODE_216_length_2703_cov_3_571752

Subsystem: Glycerophospholipid metabolism